Glycerophospholipid metabolism in an organism or community that the file does not name
Subsystem of Dias2019 - GSM model of S. pneumoniae R6 (bgoli/cbmpy-web-curator), a genome-scale metabolic model of an organism or community that the file does not name. It holds 10 reactions and 10 genes.

- ATP + Choline → Choline phosphate + ADP in the cytoplasmic. ATP+Choline=>ADP+Cholinephosphate (EC 2.7.1.32), encoded by pck. KEGG R01021.
- H+ + Glycerone phosphate + NADPH → NADP+ + sn-Glycerol 3-phosphate in the cytoplasmic. Glyceronephosphate+NADPH+H+=>sn-Glycerol3-phosphate+NADP+ (EC 1.1.1.94), encoded by spr0218 or gpsA. KEGG R00844.
- CDP-diacylglycerol + sn-Glycerol 3-phosphate → CMP + Phosphatidylglycerophosphate in the cytoplasmic. CDP-diacylglycerol+sn-Glycerol3-phosphate=>CMP+Phosphatidylglycerophosphate (EC 2.7.8.5), encoded by pgsA. KEGG R01801.
- H2O + Phosphatidylglycerophosphate → Phosphatidylglycerol + Orthophosphate in the cytoplasmic. Phosphatidylglycerophosphate+H2O=>Phosphatidylglycerol+Orthophosphate (EC 3.1.3.27), encoded by spr1189. KEGG R02029.
- CDP-diacylglycerol + Phosphatidylglycerol → CMP + Cardiolipin in the cytoplasmic. Phosphatidylglycerol+CDP-diacylglycerol=>Cardiolipin+CMP, no gene assigned. KEGG R02030.
- 2 Phosphatidylglycerol → Glycerol + Cardiolipin in the cytoplasmic. 2phosphatidylglycerol=>cardiolipin+glycerol, encoded by spr0180. KEGG R07390.
- NADH + H+ + Glycerone phosphate → sn-Glycerol 3-phosphate + NAD+ in the cytoplasmic. Glyceronephosphate+NADH+H+=>sn-Glycerol3-phosphate+NAD+ (EC 1.1.1.8, 1.1.1.94), encoded by spr0218 or gpsA. KEGG R00842.
- 1,2-Diacyl-sn-glycerol + ATP → Phosphatidate + ADP in the cytoplasmic. ATP+1,2-Diacyl-sn-glycerol=>ADP+Phosphatidate (EC 2.7.1.107), encoded by dgkA. KEGG R02240.
- H2O + Phosphatidate → 1,2-Diacyl-sn-glycerol + Orthophosphate in the cytoplasmic. Phosphatidate+H2O=>1,2-Diacyl-sn-glycerol+Orthophosphate (EC 3.1.3.4, 3.1.3.81), encoded by spr1732 or spr0434. KEGG R02239.
- CTP + Phosphatidate → CDP-diacylglycerol + Diphosphate in the cytoplasmic. CTP+Phosphatidate=>Diphosphate+CDP-diacylglycerol (EC 2.7.7.41), encoded by cdsA. KEGG R01799.

Genes: pck, spr0218, gpsA, spr1189, dgkA, spr0180, spr1732, spr0434, pgsA, cdsA